A KEGG organism pathway
Organism: Paenibacillus ihbetae (Prokaryotes > Bacteria > Bacilli > Paenibacillus)
Projected from a reference pathway through KEGG orthologs, so not all of it need apply to this organism.
Only part of this genome's gene assignments is listed here. (part 1 of 2)

Reaction sequence 1:
(1) Cob(II)yrinate a,c diamide => Adenosyl cobyrinate a,c diamide. 2 ATP + 2 Cob(II)yrinate a,c diamide + [Reduced NADPH---hemoprotein reductase] <=> 2 Triphosphate + 2 Adenosyl cobyrinate a,c diamide + [Oxidized NADPH---hemoprotein reductase] (R12184, EC 2.5.1.17). Catalysed by cob(I)alamin adenosyltransferase: BBD41_20355.
(2) Adenosyl cobyrinate a,c diamide => Adenosyl cobyrinate hexaamide. Adenosyl cobyrinate a,c diamide + 4 L-Glutamine + 4 ATP + 4 H2O <=> Adenosyl cobyrinate hexaamide + 4 L-Glutamate + 4 Orthophosphate + 4 ADP (R05225, EC 6.3.5.10). Catalysed by adenosylcobyric acid synthase: BBD41_04980.
(3) Adenosyl cobyrinate hexaamide => Adenosyl cobinamide. ATP + Adenosyl cobyrinate hexaamide + (R)-1-Aminopropan-2-ol <=> ADP + Orthophosphate + Adenosyl cobinamide (R07302, EC 6.3.1.10). Catalysed by adenosylcobinamide-phosphate synthase: BBD41_19990.
(4) Adenosyl cobinamide => Adenosyl cobinamide phosphate. Adenosyl cobinamide + ATP <=> Adenosyl cobinamide phosphate + ADP (R05221, EC 2.7.1.156). Catalysed by adenosylcobinamide kinase / adenosylcobinamide-phosphate guanylyltransferase: BBD41_20025. Alternatively: Adenosyl cobinamide + GTP <=> Adenosyl cobinamide phosphate + GDP (R06558, EC 2.7.1.156). Catalysed by adenosylcobinamide kinase / adenosylcobinamide-phosphate guanylyltransferase: BBD41_20025.
Alternative to steps 3-4: Adenosyl cobyrinate hexaamide => Adenosyl cobinamide phosphate. Adenosyl cobyrinate hexaamide + D-1-Aminopropan-2-ol O-phosphate + ATP <=> Adenosyl cobinamide phosphate + ADP + Orthophosphate (R06529, EC 6.3.1.10). Catalysed by adenosylcobinamide-phosphate synthase: BBD41_19990.
(5) Adenosyl cobinamide phosphate => Adenosine-GDP-cobinamide. Adenosyl cobinamide phosphate + GTP <=> Adenosine-GDP-cobinamide + Diphosphate (R05222, EC 2.7.7.62). Catalysed by adenosylcobinamide kinase / adenosylcobinamide-phosphate guanylyltransferase: BBD41_20025.
(6) New starting compound: Dimethylbenzimidazole => N1-(5-Phospho-alpha-D-ribosyl)-5,6-dimethylbenzimidazole. Nicotinate D-ribonucleotide + Dimethylbenzimidazole <=> Nicotinate + N1-(5-Phospho-alpha-D-ribosyl)-5,6-dimethylbenzimidazole + H+ (R04148, EC 2.4.2.21). Catalysed by nicotinate-nucleotide--dimethylbenzimidazole phosphoribosyltransferase: BBD41_20020.
(7) N1-(5-Phospho-alpha-D-ribosyl)-5,6-dimethylbenzimidazole => alpha-Ribazole. N1-(5-Phospho-alpha-D-ribosyl)-5,6-dimethylbenzimidazole + H2O <=> alpha-Ribazole + Orthophosphate (R04594, EC 3.1.3.73). Catalysed by alpha-ribazole phosphatase: BBD41_19995.
(8) Adenosine-GDP-cobinamide + alpha-Ribazole => Cobamide coenzyme. Cobamide coenzyme + GMP <=> Adenosine-GDP-cobinamide + alpha-Ribazole (R05223, EC 2.7.8.26). Catalysed by adenosylcobinamide-GDP ribazoletransferase: BBD41_20030.

Reaction sequence 2:
(1) GTP => 2,5-Diamino-6-(5-phospho-D-ribosylamino)pyrimidin-4(3H)-one. GTP + 4 H2O <=> Formate + 2,5-Diamino-6-(5-phospho-D-ribosylamino)pyrimidin-4(3H)-one + 2 Orthophosphate (R00425, EC 3.5.4.25). Catalysed by GTP cyclohydrolase II: BBD41_23515; 3,4-dihydroxy 2-butanone 4-phosphate synthase / GTP cyclohydrolase II: BBD41_04330.
(2) 2,5-Diamino-6-(5-phospho-D-ribosylamino)pyrimidin-4(3H)-one => 5-Amino-6-(5'-phosphoribosylamino)uracil. 2,5-Diamino-6-(5-phospho-D-ribosylamino)pyrimidin-4(3H)-one + H2O <=> 5-Amino-6-(5'-phosphoribosylamino)uracil + Ammonia (R03459, EC 3.5.4.26). Catalysed by diaminohydroxyphosphoribosylaminopyrimidine deaminase / 5-amino-6-(5-phosphoribosylamino)uracil reductase: BBD41_04340, BBD41_23520.
(3) 5-Amino-6-(5'-phosphoribosylamino)uracil => 5-Amino-6-(5'-phospho-D-ribitylamino)uracil. 5-Amino-6-(5'-phospho-D-ribitylamino)uracil + NADP+ <=> 5-Amino-6-(5'-phosphoribosylamino)uracil + NADPH + H+ (R03458, EC 1.1.1.193). Catalysed by diaminohydroxyphosphoribosylaminopyrimidine deaminase / 5-amino-6-(5-phosphoribosylamino)uracil reductase: BBD41_04340, BBD41_23520.
(4) 5-Amino-6-(5'-phospho-D-ribitylamino)uracil => 5-Amino-6-(1-D-ribitylamino)uracil. 5-Amino-6-(5'-phospho-D-ribitylamino)uracil + H2O <=> 5-Amino-6-(1-D-ribitylamino)uracil + Orthophosphate (R07280, EC 3.1.3.104). Catalysed by 5-amino-6-(5-phospho-D-ribitylamino)uracil phosphatase: BBD41_15560, BBD41_23710.
(5) New starting compound: D-Ribulose 5-phosphate => L-3,4-Dihydroxybutan-2-one 4-phosphate. D-Ribulose 5-phosphate <=> L-3,4-Dihydroxybutan-2-one 4-phosphate + Formate (R07281, EC 4.1.99.12). Catalysed by 3,4-dihydroxy 2-butanone 4-phosphate synthase / GTP cyclohydrolase II: BBD41_04330.
(6) 5-Amino-6-(1-D-ribitylamino)uracil + L-3,4-Dihydroxybutan-2-one 4-phosphate => 6,7-Dimethyl-8-(D-ribityl)lumazine. 5-Amino-6-(1-D-ribitylamino)uracil + L-3,4-Dihydroxybutan-2-one 4-phosphate <=> 6,7-Dimethyl-8-(D-ribityl)lumazine + 2 H2O + Orthophosphate (R04457, EC 2.5.1.78). Catalysed by 6,7-dimethyl-8-ribityllumazine synthase: BBD41_04320.
(7) 6,7-Dimethyl-8-(D-ribityl)lumazine => Riboflavin. 2 6,7-Dimethyl-8-(D-ribityl)lumazine <=> Riboflavin + 5-Amino-6-(1-D-ribitylamino)uracil (R00066, EC 2.5.1.9). Catalysed by riboflavin synthase: BBD41_04335.
(8) Riboflavin => FMN. ATP + Riboflavin <=> ADP + FMN (R00549, EC 2.7.1.26). Catalysed by riboflavin kinase / FMN adenylyltransferase: BBD41_24825.
(9) FMN => FAD. ATP + FMN <=> Diphosphate + FAD (R00161, EC 2.7.7.2). Catalysed by riboflavin kinase / FMN adenylyltransferase: BBD41_24825.

Reaction sequence 3:
(1) L-Glutamyl-tRNA(Glu) => (S)-4-Amino-5-oxopentanoate. L-Glutamyl-tRNA(Glu) + NADPH + H+ <=> (S)-4-Amino-5-oxopentanoate + tRNA(Glu) + NADP+ (R04109, EC 1.2.1.70). Catalysed by glutamyl-tRNA reductase: BBD41_07325.
(2) (S)-4-Amino-5-oxopentanoate => 5-Aminolevulinate. 5-Aminolevulinate <=> (S)-4-Amino-5-oxopentanoate (R02272, EC 5.4.3.8). Catalysed by glutamate-1-semialdehyde 2,1-aminomutase: BBD41_00835, BBD41_07295, BBD41_10475.
(3) 5-Aminolevulinate => Porphobilinogen. 2 5-Aminolevulinate <=> Porphobilinogen + 2 H2O (R00036, EC 4.2.1.24). Catalysed by porphobilinogen synthase: BBD41_07300.
(4) Porphobilinogen => Hydroxymethylbilane. 4 Porphobilinogen + H2O <=> Hydroxymethylbilane + 4 Ammonia (R00084, EC 2.5.1.61). Catalysed by hydroxymethylbilane synthase: BBD41_07310.
(5) Hydroxymethylbilane => Uroporphyrinogen III. Hydroxymethylbilane <=> Uroporphyrinogen III + H2O (R03165, EC 4.2.1.75). Catalysed by uroporphyrinogen-III synthase: BBD41_16035; uroporphyrinogen III methyltransferase / synthase: BBD41_07305.
(6) Uroporphyrinogen III => Coproporphyrinogen III. Uroporphyrinogen III <=> Coproporphyrinogen III + 4 CO2 (R03197, EC 4.1.1.37). Catalysed by uroporphyrinogen decarboxylase: BBD41_22295.
(7) Coproporphyrinogen III => Coproporphyrin III. Coproporphyrinogen III + 3 Oxygen <=> Coproporphyrin III + 3 Hydrogen peroxide (R04178, EC 1.3.3.15). Catalysed by protoporphyrinogen/coproporphyrinogen III oxidase: BBD41_26405.
(8) Coproporphyrin III => Fe-coproporphyrin III. Fe-coproporphyrin III + 2 H+ <=> Coproporphyrin III + Fe2+ (R11329, EC 4.99.1.9). Catalysed by protoporphyrin/coproporphyrin ferrochelatase: BBD41_22300.
(9) Fe-coproporphyrin III => Heme. Fe-coproporphyrin III + 2 Hydrogen peroxide <=> Heme + 2 CO2 + 4 H2O (R11522, EC 1.3.98.5). Catalysed by hydrogen peroxide-dependent heme synthase: BBD41_18905.

Reaction sequence 4 (genes listed for only part of it):
(1) GTP => Formamidopyrimidine nucleoside triphosphate. GTP + H2O <=> Formamidopyrimidine nucleoside triphosphate (R00428, EC 3.5.4.16). Catalysed by GTP cyclohydrolase IA: BBD41_10570.
(2) Formamidopyrimidine nucleoside triphosphate => 2,5-Diaminopyrimidine nucleoside triphosphate. Formamidopyrimidine nucleoside triphosphate + H2O <=> 2,5-Diaminopyrimidine nucleoside triphosphate + Formate (R05046, EC 3.5.4.16). Catalysed by GTP cyclohydrolase IA: BBD41_10570.
(3) 2,5-Diaminopyrimidine nucleoside triphosphate <=> 2,5-Diamino-6-(5'-triphosphoryl-3',4'-trihydroxy-2'-oxopentyl)-amino-4-oxopyrimidine (R05048, EC 3.5.4.16). Catalysed by GTP cyclohydrolase IA: BBD41_10570.
(4) 2,5-Diamino-6-(5'-triphosphoryl-3',4'-trihydroxy-2'-oxopentyl)-amino-4-oxopyrimidine => 7,8-Dihydroneopterin 3'-triphosphate. 7,8-Dihydroneopterin 3'-triphosphate + H2O <=> 2,5-Diamino-6-(5'-triphosphoryl-3',4'-trihydroxy-2'-oxopentyl)-amino-4-oxopyrimidine (R04639, EC 3.5.4.16). Catalysed by GTP cyclohydrolase IA: BBD41_10570.
(5) 7,8-Dihydroneopterin 3'-triphosphate => Dihydroneopterin phosphate. Reaction R04638.
(6) Dihydroneopterin phosphate => 7,8-Dihydroneopterin. Reaction R04621.
Alternative to steps 5-6: 7,8-Dihydroneopterin 3'-triphosphate => 7,8-Dihydroneopterin. 7,8-Dihydroneopterin 3'-triphosphate + 3 H2O <=> 7,8-Dihydroneopterin + 3 Orthophosphate (R04620, EC 3.1.3.1). Catalysed by alkaline phosphatase: BBD41_29280.
(7) 7,8-Dihydroneopterin => 6-(Hydroxymethyl)-7,8-dihydropterin. 7,8-Dihydroneopterin <=> Glycolaldehyde + 6-(Hydroxymethyl)-7,8-dihydropterin (R03504, EC 4.1.2.25). Catalysed by 7,8-dihydroneopterin aldolase/epimerase/oxygenase: BBD41_13890.
(8) 6-(Hydroxymethyl)-7,8-dihydropterin => 6-Hydroxymethyl-7,8-dihydropterin diphosphate. ATP + 6-(Hydroxymethyl)-7,8-dihydropterin <=> AMP + 6-Hydroxymethyl-7,8-dihydropterin diphosphate (R03503, EC 2.7.6.3). Catalysed by 2-amino-4-hydroxy-6-hydroxymethyldihydropteridine diphosphokinase: BBD41_13885.
(9) From the product of step 7: 6-(Hydroxymethyl)-7,8-dihydropterin => Dihydropteroate. 6-(Hydroxymethyl)-7,8-dihydropterin + 4-Aminobenzoate <=> Dihydropteroate + H2O (R03066, EC 2.5.1.15). Catalysed by dihydropteroate synthase: BBD41_13895.
(10) From the product of step 8: 6-Hydroxymethyl-7,8-dihydropterin diphosphate => Dihydropteroate. 6-Hydroxymethyl-7,8-dihydropterin diphosphate + 4-Aminobenzoate <=> Diphosphate + Dihydropteroate (R03067, EC 2.5.1.15). Catalysed by dihydropteroate synthase: BBD41_13895.
(11) Dihydropteroate => Dihydrofolate. ATP + Dihydropteroate + L-Glutamate <=> ADP + Orthophosphate + Dihydrofolate (R02237, EC 6.3.2.12, 6.3.2.17). Catalysed by dihydrofolate synthase / folylpolyglutamate synthase: BBD41_07275.
(12) Dihydrofolate <=> Tetrahydrofolate. Tetrahydrofolate + NAD+ <=> Dihydrofolate + NADH + H+ (R00936, EC 1.5.1.3). Catalysed by dihydrofolate reductase: BBD41_02850. Alternatively: Tetrahydrofolate + NADP+ <=> Dihydrofolate + NADPH + H+ (R00939, EC 1.5.1.3). Catalysed by dihydrofolate reductase: BBD41_02850.

Reaction sequence 5:
(1) UMP <=> UDP. ATP + UMP <=> ADP + UDP (R00158, EC 2.7.4.22). Catalysed by uridylate kinase: BBD41_24745.
(2) UDP <=> UTP. ATP + UDP <=> ADP + UTP (R00156, EC 2.7.4.6). Catalysed by nucleoside-diphosphate kinase: BBD41_04075.
(3) UTP => CTP. ATP + UTP + Ammonia <=> ADP + Orthophosphate + CTP (R00571, EC 6.3.4.2). Catalysed by CTP synthase: BBD41_13595. Alternatively: ATP + UTP + L-Glutamine + H2O <=> ADP + Orthophosphate + CTP + L-Glutamate (R00573, EC 6.3.4.2). Catalysed by CTP synthase: BBD41_13595.
(4) CTP <=> CDP. ATP + CDP <=> ADP + CTP (R00570, EC 2.7.4.6). Catalysed by nucleoside-diphosphate kinase: BBD41_04075.

Reaction sequence 6:
(1) L-Aspartate => Iminoaspartate. L-Aspartate + Oxygen <=> Iminoaspartate + Hydrogen peroxide (R00481, EC 1.4.3.16). Catalysed by L-aspartate oxidase: BBD41_13940.
(2) Iminoaspartate => Quinolinate. Quinolinate + 2 H2O + Orthophosphate <=> Iminoaspartate + Glycerone phosphate (R04292, EC 2.5.1.72). Catalysed by quinolinate synthase: BBD41_13945.
(3) Quinolinate => Nicotinate D-ribonucleotide. Nicotinate D-ribonucleotide + Diphosphate + CO2 <=> Quinolinate + 5-Phospho-alpha-D-ribose 1-diphosphate (R03348, EC 2.4.2.19). Catalysed by nicotinate-nucleotide pyrophosphorylase (carboxylating): BBD41_13935.
(4) Nicotinate D-ribonucleotide => Deamino-NAD+. ATP + Nicotinate D-ribonucleotide <=> Diphosphate + Deamino-NAD+ (R03005, EC 2.7.7.18). Catalysed by nicotinate-nucleotide adenylyltransferase: BBD41_06340.
(5) Deamino-NAD+ => NAD+. ATP + Deamino-NAD+ + Ammonia <=> AMP + Diphosphate + NAD+ (R00189, EC 6.3.1.5). Catalysed by NAD+ synthase: BBD41_10640.

Reaction sequence 7:
(1) L-Valine <=> 3-Methyl-2-oxobutanoic acid. L-Valine + 2-Oxoglutarate <=> 3-Methyl-2-oxobutanoic acid + L-Glutamate (R01214, EC 2.6.1.42). Catalysed by branched-chain amino acid aminotransferase: BBD41_07130, BBD41_15450.
(2) 3-Methyl-2-oxobutanoic acid => 2-Dehydropantoate. 5,10-Methylenetetrahydrofolate + 3-Methyl-2-oxobutanoic acid + H2O <=> Tetrahydrofolate + 2-Dehydropantoate (R01226, EC 2.1.2.11). Catalysed by 3-methyl-2-oxobutanoate hydroxymethyltransferase: BBD41_03910.
(3) 2-Dehydropantoate => (R)-Pantoate. (R)-Pantoate + NADP+ <=> 2-Dehydropantoate + NADPH + H+ (R02472, EC 1.1.1.169). Catalysed by 2-dehydropantoate 2-reductase: BBD41_05910.
(4) New starting compound: L-Aspartate => beta-Alanine. L-Aspartate <=> beta-Alanine + CO2 (R00489, EC 4.1.1.11). Catalysed by aspartate 1-decarboxylase: BBD41_03900.
(5) (R)-Pantoate + beta-Alanine => Pantothenate. ATP + (R)-Pantoate + beta-Alanine <=> AMP + Diphosphate + Pantothenate (R02473, EC 6.3.2.1). Catalysed by pantoate--beta-alanine ligase: BBD41_03905.

Reaction sequence 8:
(1) Pantothenate => D-4'-Phosphopantothenate. ATP + Pantothenate <=> ADP + D-4'-Phosphopantothenate (R03018, EC 2.7.1.33). Catalysed by type III pantothenate kinase: BBD41_13930.
(2) D-4'-Phosphopantothenate => (R)-4'-Phosphopantothenoyl-L-cysteine. CTP + D-4'-Phosphopantothenate + L-Cysteine <=> CMP + Diphosphate + (R)-4'-Phosphopantothenoyl-L-cysteine (R04231, EC 6.3.2.5). Catalysed by phosphopantothenoylcysteine decarboxylase / phosphopantothenate---cysteine ligase: BBD41_05195.
(3) (R)-4'-Phosphopantothenoyl-L-cysteine => Pantetheine 4'-phosphate. (R)-4'-Phosphopantothenoyl-L-cysteine <=> Pantetheine 4'-phosphate + CO2 (R03269, EC 4.1.1.36). Catalysed by phosphopantothenoylcysteine decarboxylase / phosphopantothenate---cysteine ligase: BBD41_05195.
(4) Pantetheine 4'-phosphate => Dephospho-CoA. ATP + Pantetheine 4'-phosphate <=> Diphosphate + Dephospho-CoA (R03035, EC 2.7.7.3). Catalysed by pantetheine-phosphate adenylyltransferase: BBD41_24220.
(5) Dephospho-CoA => CoA. ATP + Dephospho-CoA <=> ADP + CoA (R00130, EC 2.7.1.24). Catalysed by dephospho-CoA kinase: BBD41_21115.

Reaction sequence 9:
(1) GTP => (8S)-3',8-Cyclo-7,8-dihydroguanosine 5'-triphosphate. GTP + S-Adenosyl-L-methionine + Reduced acceptor <=> (8S)-3',8-Cyclo-7,8-dihydroguanosine 5'-triphosphate + 5'-Deoxyadenosine + L-Methionine + Acceptor (R09394, EC 4.1.99.22). Catalysed by GTP 3',8-cyclase: BBD41_16250.
(2) (8S)-3',8-Cyclo-7,8-dihydroguanosine 5'-triphosphate => Precursor Z. (8S)-3',8-Cyclo-7,8-dihydroguanosine 5'-triphosphate + H2O <=> Precursor Z + Diphosphate (R11372, EC 4.6.1.17). Catalysed by cyclic pyranopterin monophosphate synthase: BBD41_19460.
(3) Precursor Z => Molybdopterin. Precursor Z + 2 Thiocarboxy-[sulfur-carrier protein] <=> Molybdopterin + 2 Sulfur-carrier protein (R09395, EC 2.8.1.12). Catalysed by MoaE-MoaD fusion protein: BBD41_20830.
(4) Molybdopterin => Adenylated molybdopterin. ATP + Molybdopterin <=> Diphosphate + Adenylated molybdopterin (R09726, EC 2.7.7.75). Catalysed by molybdopterin adenylyltransferase: BBD41_25040; molybdopterin adenylyltransferase: BBD41_19465.
(5) Adenylated molybdopterin => Molybdoenzyme molybdenum cofactor. Adenylated molybdopterin + Molybdate <=> Molybdoenzyme molybdenum cofactor + AMP + H2O (R09735, EC 2.10.1.1). Catalysed by molybdopterin molybdotransferase: BBD41_02725.

Reaction sequence 10:
(1) IMP => N6-(1,2-Dicarboxyethyl)-AMP. GTP + IMP + L-Aspartate <=> GDP + Orthophosphate + N6-(1,2-Dicarboxyethyl)-AMP (R01135, EC 6.3.4.4). Catalysed by adenylosuccinate synthase: BBD41_01340, BBD41_14445.
(2) N6-(1,2-Dicarboxyethyl)-AMP => AMP. N6-(1,2-Dicarboxyethyl)-AMP <=> Fumarate + AMP (R01083, EC 4.3.2.2). Catalysed by adenylosuccinate lyase: BBD41_10260.
(3) AMP => ADP. ATP + AMP <=> 2 ADP (R00127, EC 2.7.4.3). Catalysed by adenylate kinase: BBD41_17450.
(4) ADP => ATP. ATP + NDP <=> ADP + Nucleoside triphosphate (R00331, EC 2.7.4.6). Catalysed by nucleoside-diphosphate kinase: BBD41_04075.

Reaction sequence 11:
(1) Octanoyl-[acp] => [Lipoyl-carrier protein E2]-N6-octanoyl-L-lysine. Octanoyl-[acp] + Lipoyl-carrier protein E2 <=> [Lipoyl-carrier protein E2]-N6-octanoyl-L-lysine + Acyl-carrier protein (R12427, EC 2.3.1.181). Catalysed by lipoyl(octanoyl) transferase: BBD41_04440.
(2) [Lipoyl-carrier protein E2]-N6-octanoyl-L-lysine => Enzyme N6-(dihydrolipoyl)lysine. [Lipoyl-carrier protein E2]-N6-octanoyl-L-lysine + [Fe-S] cluster scaffold protein carrying a [4Fe-4S]2+ cluster + 2 S-Adenosyl-L-methionine + 2 Reduced [2Fe-2S] ferredoxin + 8 H+ <=> Enzyme N6-(dihydrolipoyl)lysine + [Fe-S] cluster scaffold protein + 2 Hydrogen sulfide + 4 Fe2+ + 2 L-Methionine + 2 5'-Deoxyadenosine + 2 Oxidized [2Fe-2S] ferredoxin (R12423, EC 2.8.1.8). Catalysed by lipoyl synthase: BBD41_18680.
(3) From the substrate of step 1: Octanoyl-[acp] => [Glycine cleavage system H]-N6-octanoyl-L-lysine. Octanoyl-[acp] + Glycine cleavage system H <=> [Glycine cleavage system H]-N6-octanoyl-L-lysine + Acyl-carrier protein (R12428, EC 2.3.1.181). Catalysed by lipoyl(octanoyl) transferase: BBD41_04440.
(4) [Glycine cleavage system H]-N6-octanoyl-L-lysine => Dihydrolipoylprotein. [Glycine cleavage system H]-N6-octanoyl-L-lysine + [Fe-S] cluster scaffold protein carrying a [4Fe-4S]2+ cluster + 2 S-Adenosyl-L-methionine + 2 Reduced [2Fe-2S] ferredoxin + 8 H+ <=> Dihydrolipoylprotein + [Fe-S] cluster scaffold protein + 2 Hydrogen sulfide + 4 Fe2+ + 2 L-Methionine + 2 5'-Deoxyadenosine + 2 Oxidized [2Fe-2S] ferredoxin (R12424, EC 2.8.1.8). Catalysed by lipoyl synthase: BBD41_18680.

Reaction sequence 12 (genes listed for only part of it):
(1) L-Glutamate => L-Glutamyl-tRNA(Glu). tRNA(Glu) + L-Glutamate + ATP <=> L-Glutamyl-tRNA(Glu) + Diphosphate + AMP (R05578, EC 6.1.1.17, 6.1.1.24). Catalysed by glutamyl-tRNA synthetase: BBD41_25235, BBD41_28275; nondiscriminating glutamyl-tRNA synthetase: BBD41_17240.
(2) L-Glutamyl-tRNA(Glu) => (S)-4-Amino-5-oxopentanoate. Reaction R04109 (BBD41_07325), as in step 1 of reaction sequence 3.
(3) (S)-4-Amino-5-oxopentanoate => 5-Aminolevulinate. Reaction R02272 (BBD41_00835, BBD41_07295, BBD41_10475), as in step 2 of reaction sequence 3.
(4) 5-Aminolevulinate => Porphobilinogen. Reaction R00036 (BBD41_07300), as in step 3 of reaction sequence 3.
(5) Porphobilinogen => Hydroxymethylbilane. Reaction R00084 (BBD41_07310), as in step 4 of reaction sequence 3.
(6) Hydroxymethylbilane => Uroporphyrinogen III. Reaction R03165 (BBD41_16035, BBD41_07305), as in step 5 of reaction sequence 3.
(7) Uroporphyrinogen III => Coproporphyrinogen III. Reaction R03197 (BBD41_22295), as in step 6 of reaction sequence 3.
(8) Coproporphyrinogen III => Protoporphyrinogen IX. Reaction R03220 or R06895.

This pathway is Biosynthesis of cofactors - Paenibacillus ihbetae.
KEGG pathway pib01240
Class: Pathway map
